One subsystem of CC (cumbof/muODE), a genome-scale metabolic model of an organism or community that the file does not name: 6 reactions and 4 genes.

1. 1,2-Ethanediol:NAD+ oxidoreductase, EC 1.1.1.77
   NAD + 1,2-Ethanediol <-> H+ + NADH + Glycolaldehyde  (cytosol)
   Genes: CP102277_1_1057 or CP102277_1_1377 or CP102277_1_2149

2. glycolaldehyde:NAD+ oxidoreductase, EC 1.2.1.21
   H2O + NAD + Glycolaldehyde <-> 2 H+ + NADH + Glycolate  (cytosol)
   Genes: CP102277_1_2266

3. Propane-1,2-diol:NAD+ oxidoreductase, EC 1.1.1.77
   NAD + 1,2-Propanediol <-> H+ + NADH + L-Lactaldehyde  (cytosol)
   Genes: CP102277_1_1057 or CP102277_1_1377 or CP102277_1_2149

4. (S)-lactaldehyde:NAD+ oxidoreductase, EC 1.2.1.21
   H2O + NAD + L-Lactaldehyde -> 2 H+ + NADH + L-Lactate  (cytosol)
   Genes: CP102277_1_2266

5. (S)-Propane-1,2-diol:NAD+ oxidoreductase, EC 1.1.1.77
   NAD + (2S)-propane-1,2-diol <-> H+ + NADH + L-Lactaldehyde  (cytosol)
   Genes: CP102277_1_1057 or CP102277_1_1377 or CP102277_1_2149

6. (R)-Propane-1,2-diol:NAD+ oxidoreductase, EC 1.1.1.77
   NAD + (R)-1,2-Propanediol <-> H+ + NADH + D-Lactaldehyde  (cytosol)
   Genes: CP102277_1_1057 or CP102277_1_1377 or CP102277_1_2149

Genes: CP102277_1_2266, CP102277_1_1057, CP102277_1_1377, CP102277_1_2149

Subsystem: ethylene glycol degradation